Path2Models BMID000000142623: Primary bile acid biosynthesis
Organism: Staphylococcus aureus subsp. aureus T0131
2 reactions and 1 gene.
The model assigns no subsystems; reactions are grouped by the KEGG pathway of their KEGG reaction, so a group may be only a fragment of its pathway. Arrows are two-way because the pipeline did not curate directions.

- glycocholate + H2O ⇌ glycine + cholate in the intracellular. Glycocholate amidohydrolase (EC 3.5.1.24), encoded by SAT0131_00270. KEGG R05835.
- H2O + Taurocholate ⇌ taurine + cholate in the intracellular. Taurocholate amidohydrolase (EC 3.5.1.24), encoded by SAT0131_00270. KEGG R02797.